Path2Models BMID000000142564: D-Alanine metabolism
Organism: Borrelia garinii NMJW1
2 reactions and 2 genes.
The model assigns no subsystems; reactions are grouped by the KEGG pathway of their KEGG reaction, so a group may be only a fragment of its pathway. Arrows are two-way because the pipeline did not curate directions.

1. D-alanine:D-alanine ligase (ADP-forming), EC 6.3.2.4
   H(+) + D-alanyl-D-alanine + ADP + phosphate <-> 2 D-alanine zwitterion + ATP  (intracellular)
   Genes: BgCN_0197
   KEGG R01150

2. alanine racemase, EC 5.1.1.1
   D-alanine zwitterion <-> L-alanine zwitterion  (intracellular)
   Genes: BgCN_0158
   KEGG R00401